Reactions with no subsystem in an organism or community that the file does not name (part 383 of 453)
Subsystem of ATLASmodel_new (apachecolab/GEM-Generation-Pipeline), a genome-scale metabolic model of an organism or community that the file does not name. It holds 133845 reactions.

111360. R102401
   Phytic acid + 3-Deoxy-D-manno-octulosonate 8-phosphate <=> 3-Deoxy-D-manno-octulosonate + 1-Diphosinositol pentakisphosphate

111361. R104606
   4-Amino-5-hydroxymethyl-2-methylpyrimidine + 3-Deoxy-D-manno-octulosonate 8-phosphate <=> 3-Deoxy-D-manno-octulosonate + 4-Amino-2-methyl-5-phosphomethylpyrimidine

111362. R105728
   XDP + 3-Deoxy-D-manno-octulosonate 8-phosphate <=> XTP + 3-Deoxy-D-manno-octulosonate

111363. R106070
   dUDP + 3-Deoxy-D-manno-octulosonate 8-phosphate <=> dUTP + 3-Deoxy-D-manno-octulosonate

111364. R107272
   Geraniol + 3-Deoxy-D-manno-octulosonate 8-phosphate <=> Polyprenyl phosphate + 3-Deoxy-D-manno-octulosonate

111365. R107606
   Viomycin + 3-Deoxy-D-manno-octulosonate 8-phosphate <=> 3-Deoxy-D-manno-octulosonate + O-Phosphoviomycin

111366. R109192
   D-Hamamelose + 3-Deoxy-D-manno-octulosonate 8-phosphate <=> 3-Deoxy-D-manno-octulosonate + D-Hamamelose 2(1)-phosphate

111367. R110013
   (5')ppPur-mRNA + 3-Deoxy-D-manno-octulosonate 8-phosphate <=> 3-Deoxy-D-manno-octulosonate + 5'-Triphospho-[mRNA]

111368. R111550
   Decaprenol phosphate + 3-Deoxy-D-manno-octulosonate 8-phosphate <=> 3-Deoxy-D-manno-octulosonate + di-trans,poly-cis-Decaprenyl diphosphate

111369. R112711
   2-Carboxy-D-arabinitol + 3-Deoxy-D-manno-octulosonate 8-phosphate <=> 3-Deoxy-D-manno-octulosonate + 2-Carboxy-D-arabinitol 1-phosphate

111370. R131952
   3-Deoxy-D-manno-octulosonate <=> Pyruvate + L-Arabinose

111371. R131975
   3-Deoxy-D-manno-octulosonate 8-phosphate <=> Pyruvate + D-Arabinose 5-phosphate

111372. R132032
   Pyruvate + Aluminum acetoacetate <=> 2 Acetoacetate + 4-Hydroxy-4-methyl-2-oxoadipate

111373. R121250
   Phenylacetyl-CoA + Aluminum acetoacetate <=> 2 Acetoacetate + Acetoacetyl-CoA + Phenylacetic acid

111374. R121333
   2,3-Dehydroacyl-CoA + Aluminum acetoacetate <=> 2 Acetoacetate + Acetoacetyl-CoA + 2,3-Ene acid

111375. R121424
   2-Methylpropanoyl-CoA + Aluminum acetoacetate <=> 2 Acetoacetate + Acetoacetyl-CoA + 2-Methylpropanoate

111376. R121506
   (3S)-3-Hydroxyacyl-CoA + Aluminum acetoacetate <=> 2 Acetoacetate + Acetoacetyl-CoA + 3-Hydroxymonocarboxylic acid

111377. R121681
   (S)-Methylmalonyl-CoA + Aluminum acetoacetate <=> 2 Acetoacetate + Acetoacetyl-CoA + Methylmalonate

111378. R121776
   trans-2,3-Dehydroacyl-[acyl-carrier protein] + Aluminum acetoacetate <=> 2 Acetoacetate + Acetoacetyl-[acp] + 2,3-Ene acid

111379. R122128
   Lactoyl-CoA + Aluminum acetoacetate <=> 2 Acetoacetate + (S)-Lactate + Acetoacetyl-CoA

111380. R122249
   Crotonoyl-CoA + Aluminum acetoacetate <=> 2 Acetoacetate + Acetoacetyl-CoA + 2-Butenoate

111381. R121940
   Lipoate + But-2-enoyl-[acyl-carrier protein] <=> 2-Butenoate + Lipoyl-[acp]

111382. R121757
   3-Oxoacyl-[acyl-carrier protein] + Lipoate <=> 3-Oxo acid + Lipoyl-[acp]

111383. R121783
   trans-2,3-Dehydroacyl-[acyl-carrier protein] + Lipoate <=> 2,3-Ene acid + Lipoyl-[acp]

111384. R121929
   Lipoate + Linoleoyl-[acyl-carrier protein] <=> Linoleate + Lipoyl-[acp]

111385. R121930
   Lipoate + alpha-Linolenoyl-ACP <=> (9Z,12Z,15Z)-Octadecatrienoic acid + Lipoyl-[acp]

111386. R121931
   Lipoate + Hexadecenoyl-[acyl-carrier protein] <=> (9Z)-Hexadecenoic acid + Lipoyl-[acp]

111387. R121932
   Lipoate + 4-(gamma-L-Glutamylamino)butanoyl-[acp] <=> 4-(L-gamma-Glutamylamino)butanoate + Lipoyl-[acp]

111388. R121749
   3-Oxoacyl-[acyl-carrier protein] + 4-(L-gamma-Glutamylamino)butanoate <=> 3-Oxo acid + 4-(gamma-L-Glutamylamino)butanoyl-[acp]

111389. R119914
   3-Oxoacyl-CoA + (-)-Jasmonic acid <=> 3-Oxo acid + (+)-7-Isojasmonic acid CoA

111390. R119310
   (S)-Lactate + (+)-7-Isojasmonic acid CoA <=> Lactoyl-CoA + (-)-Jasmonic acid

111391. R119720
   p-Coumaroyl-CoA + (-)-Jasmonic acid <=> 4-Coumarate + (+)-7-Isojasmonic acid CoA

111392. R120009
   Oxalyl-CoA + (-)-Jasmonic acid <=> Oxalate + (+)-7-Isojasmonic acid CoA

111393. R120539
   (S)-3-Hydroxy-3-methylglutaryl-CoA + (-)-Jasmonic acid <=> 3-Hydroxy-3-methylglutarate + (+)-7-Isojasmonic acid CoA

111394. R120764
   Sinapoyl-CoA + (-)-Jasmonic acid <=> Sinapate + (+)-7-Isojasmonic acid CoA

111395. R120877
   Glutarate + (+)-7-Isojasmonic acid CoA <=> Glutaryl-CoA + (-)-Jasmonic acid

111396. R120874
   Glutarate + Cyclopropanecarboxyl-CoA <=> Glutaryl-CoA + Cyclopropanecarboxylate

111397. R120973
   Itaconyl-CoA + Cyclopropanecarboxylate <=> Itaconate + Cyclopropanecarboxyl-CoA

111398. R121059
   Oleoyl-CoA + Cyclopropanecarboxylate <=> (9Z)-Octadecenoic acid + Cyclopropanecarboxyl-CoA

111399. R121149
   Cinnamoyl-CoA + Cyclopropanecarboxylate <=> trans-Cinnamate + Cyclopropanecarboxyl-CoA

111400. R121240
   Phenylacetyl-CoA + Cyclopropanecarboxylate <=> Phenylacetic acid + Cyclopropanecarboxyl-CoA

111401. R121323
   2,3-Dehydroacyl-CoA + Cyclopropanecarboxylate <=> 2,3-Ene acid + Cyclopropanecarboxyl-CoA

111402. R121414
   2-Methylpropanoyl-CoA + Cyclopropanecarboxylate <=> 2-Methylpropanoate + Cyclopropanecarboxyl-CoA

111403. R121496
   (3S)-3-Hydroxyacyl-CoA + Cyclopropanecarboxylate <=> 3-Hydroxymonocarboxylic acid + Cyclopropanecarboxyl-CoA

111404. R121592
   4-Hydroxyphenylacetyl-CoA + Cyclopropanecarboxylate <=> 4-Hydroxyphenylacetate + Cyclopropanecarboxyl-CoA

111405. R121671
   (S)-Methylmalonyl-CoA + Cyclopropanecarboxylate <=> Methylmalonate + Cyclopropanecarboxyl-CoA

111406. R121815
   Choloyl-CoA + Cyclopropanecarboxylate <=> Cholic acid + Cyclopropanecarboxyl-CoA

111407. R121965
   Pentanoyl-CoA + Cyclopropanecarboxylate <=> Pentanoate + Cyclopropanecarboxyl-CoA

111408. R122053
   Citramalyl-CoA + Cyclopropanecarboxylate <=> Citramalate + Cyclopropanecarboxyl-CoA

111409. R122143
   3-Oxoadipyl-CoA + Cyclopropanecarboxylate <=> 3-Oxoadipate + Cyclopropanecarboxyl-CoA

111410. R122239
   Crotonoyl-CoA + Cyclopropanecarboxylate <=> 2-Butenoate + Cyclopropanecarboxyl-CoA

111411. R122324
   Propenoyl-CoA + Cyclopropanecarboxylate <=> Acrylic acid + Cyclopropanecarboxyl-CoA

111412. R122524
   4-Hydroxybutyryl-CoA + Cyclopropanecarboxylate <=> 4-Hydroxybutanoic acid + Cyclopropanecarboxyl-CoA

111413. R122606
   3-Hydroxypropionyl-CoA + Cyclopropanecarboxylate <=> 3-Hydroxypropanoate + Cyclopropanecarboxyl-CoA

111414. R122676
   Cyclopropanecarboxyl-CoA + 2-Methylbutyrate <=> 2-Methylbutanoyl-CoA + Cyclopropanecarboxylate

111415. R122747
   6-Carboxyhexanoyl-CoA + Cyclopropanecarboxylate <=> Pimelate + Cyclopropanecarboxyl-CoA

111416. R122828
   2-Hydroxyglutaryl-CoA + Cyclopropanecarboxylate <=> (R)-2-Hydroxyglutarate + Cyclopropanecarboxyl-CoA

111417. R122908
   (S)-3-Hydroxybutanoyl-CoA + Cyclopropanecarboxylate <=> (R)-3-Hydroxybutanoate + Cyclopropanecarboxyl-CoA

111418. R123006
   4-Trimethylammoniobutanoate + Cyclopropanecarboxyl-CoA <=> Cyclopropanecarboxylate + 4-Trimethylammoniobutanoyl-CoA

111419. R123082
   3-Hydroxy-2-methylpropanoyl-CoA + Cyclopropanecarboxylate <=> 3-Hydroxy-2-methylpropanoate + Cyclopropanecarboxyl-CoA

111420. R121527
   (3S)-3-Hydroxyacyl-CoA + 3-Hydroxy-2-methylpropanoate <=> 3-Hydroxymonocarboxylic acid + 3-Hydroxy-2-methylpropanoyl-CoA

111421. R120511
   (S)-3-Hydroxy-3-methylglutaryl-CoA + 3-Hydroxymonocarboxylic acid <=> (3S)-3-Hydroxyacyl-CoA + 3-Hydroxy-3-methylglutarate

111422. R120507
   (S)-3-Hydroxy-3-methylglutaryl-CoA + 5-Hydroxypentanoate <=> 5-Hydroxypentanoyl-CoA + 3-Hydroxy-3-methylglutarate

111423. R119687
   p-Coumaroyl-CoA + 5-Hydroxypentanoate <=> 4-Coumarate + 5-Hydroxypentanoyl-CoA

111424. R120307
   4-Aminobutanoyl-CoA + 5-Hydroxypentanoate <=> 4-Aminobutanoate + 5-Hydroxypentanoyl-CoA

111425. R120731
   Sinapoyl-CoA + 5-Hydroxypentanoate <=> Sinapate + 5-Hydroxypentanoyl-CoA

111426. R120928
   Glutarate + 5-Hydroxypentanoyl-CoA <=> Glutaryl-CoA + 5-Hydroxypentanoate

111427. R121026
   Itaconyl-CoA + 5-Hydroxypentanoate <=> Itaconate + 5-Hydroxypentanoyl-CoA

111428. R121103
   Oleoyl-CoA + 5-Hydroxypentanoate <=> (9Z)-Octadecenoic acid + 5-Hydroxypentanoyl-CoA

111429. R121196
   Cinnamoyl-CoA + 5-Hydroxypentanoate <=> trans-Cinnamate + 5-Hydroxypentanoyl-CoA

111430. R121284
   Phenylacetyl-CoA + 5-Hydroxypentanoate <=> 5-Hydroxypentanoyl-CoA + Phenylacetic acid

111431. R121372
   2,3-Dehydroacyl-CoA + 5-Hydroxypentanoate <=> 5-Hydroxypentanoyl-CoA + 2,3-Ene acid

111432. R121457
   2-Methylpropanoyl-CoA + 5-Hydroxypentanoate <=> 2-Methylpropanoate + 5-Hydroxypentanoyl-CoA

111433. R120727
   Sinapoyl-CoA + 2-Methylpropanoate <=> Sinapate + 2-Methylpropanoyl-CoA

111434. R120697
   Sinapoyl-CoA + 3-Hydroxyoctanoate <=> Sinapate + (S)-3-Hydroxyoctanoyl-CoA

111435. R120938
   Glutarate + (S)-3-Hydroxyoctanoyl-CoA <=> Glutaryl-CoA + 3-Hydroxyoctanoate

111436. R121036
   Itaconate + (S)-3-Hydroxyoctanoyl-CoA <=> Itaconyl-CoA + 3-Hydroxyoctanoate

111437. R121074
   Oleoyl-CoA + 3-Hydroxyoctanoate <=> (9Z)-Octadecenoic acid + (S)-3-Hydroxyoctanoyl-CoA

111438. R121164
   Cinnamoyl-CoA + 3-Hydroxyoctanoate <=> trans-Cinnamate + (S)-3-Hydroxyoctanoyl-CoA

111439. R121255
   (S)-3-Hydroxyoctanoyl-CoA + Phenylacetic acid <=> Phenylacetyl-CoA + 3-Hydroxyoctanoate

111440. R121340
   2,3-Dehydroacyl-CoA + 3-Hydroxyoctanoate <=> (S)-3-Hydroxyoctanoyl-CoA + 2,3-Ene acid

111441. R121429
   2-Methylpropanoate + (S)-3-Hydroxyoctanoyl-CoA <=> 2-Methylpropanoyl-CoA + 3-Hydroxyoctanoate

111442. R121513
   (3S)-3-Hydroxyacyl-CoA + 3-Hydroxyoctanoate <=> 3-Hydroxymonocarboxylic acid + (S)-3-Hydroxyoctanoyl-CoA

111443. R120736
   Sinapoyl-CoA + 3-Hydroxymonocarboxylic acid <=> Sinapate + (3S)-3-Hydroxyacyl-CoA

111444. R120698
   Sinapoyl-CoA + 3-Hydroxyisovalerate <=> Sinapate + 3-Hydroxyisovaleryl-CoA

111445. R120337
   4-Aminobutanoyl-CoA + 3-Hydroxyisovalerate <=> 4-Aminobutanoate + 3-Hydroxyisovaleryl-CoA

111446. R120302
   4-Aminobutanoyl-CoA + Tetradecanoic acid <=> 4-Aminobutanoate + Tetradecanoyl-CoA

111447. R118265
   Malonate + Tetradecanoyl-CoA <=> Malonyl-CoA + Tetradecanoic acid

111448. R118371
   beta-Alanyl-CoA + Tetradecanoic acid <=> beta-Alanine + Tetradecanoyl-CoA

111449. R119368
   (S)-Lactate + Tetradecanoyl-CoA <=> Lactoyl-CoA + Tetradecanoic acid

111450. R119705
   p-Coumaroyl-CoA + Tetradecanoic acid <=> 4-Coumarate + Tetradecanoyl-CoA

111451. R119994
   Oxalyl-CoA + Tetradecanoic acid <=> Oxalate + Tetradecanoyl-CoA

111452. R119992
   Oxalyl-CoA + 2-Arylpropionate <=> Oxalate + (2S)-2-Methylacyl-CoA

111453. R119993
   Oxalyl-CoA + Octanoic acid <=> Oxalate + Octanoyl-CoA

111454. R119704
   p-Coumaroyl-CoA + Octanoic acid <=> 4-Coumarate + Octanoyl-CoA

111455. R120523
   (S)-3-Hydroxy-3-methylglutaryl-CoA + Octanoic acid <=> Octanoyl-CoA + 3-Hydroxy-3-methylglutarate

111456. R120748
   Sinapoyl-CoA + Octanoic acid <=> Sinapate + Octanoyl-CoA

111457. R120915
   Glutarate + Octanoyl-CoA <=> Glutaryl-CoA + Octanoic acid

111458. R119768
   Butanoic acid + Octanoyl-[acp] <=> Butyryl-[acp] + Octanoic acid

111459. R119765
   Butanoic acid + alpha-Aminoadipoyl-S-acyl enzyme <=> L-2-Aminoadipate + Butyryl-[acp]

111460. R119766
   Butanoic acid + 3-Oxohexanoyl-[acp] <=> 3-Oxohexanoic acid + Butyryl-[acp]

111461. R119817
   Hexadecanoic acid + 3-Oxohexanoyl-[acp] <=> 3-Oxohexanoic acid + Hexadecanoyl-[acp]

111462. R120722
   Sinapoyl-CoA + 3-Oxohexanoic acid <=> Sinapate + 3-Oxohexanoyl-CoA

111463. R120939
   Glutarate + 3-Oxohexanoyl-CoA <=> Glutaryl-CoA + 3-Oxohexanoic acid

111464. R121037
   Itaconyl-CoA + 3-Oxohexanoic acid <=> Itaconate + 3-Oxohexanoyl-CoA

111465. R121094
   Oleoyl-CoA + 3-Oxohexanoic acid <=> (9Z)-Octadecenoic acid + 3-Oxohexanoyl-CoA

111466. R121187
   Cinnamoyl-CoA + 3-Oxohexanoic acid <=> trans-Cinnamate + 3-Oxohexanoyl-CoA

111467. R121275
   3-Oxohexanoyl-CoA + Phenylacetic acid <=> Phenylacetyl-CoA + 3-Oxohexanoic acid

111468. R121363
   2,3-Dehydroacyl-CoA + 3-Oxohexanoic acid <=> 3-Oxohexanoyl-CoA + 2,3-Ene acid

111469. R121449
   2-Methylpropanoyl-CoA + 3-Oxohexanoic acid <=> 2-Methylpropanoate + 3-Oxohexanoyl-CoA

111470. R120863
   Glutarate + [Dihydrolipoyllysine-residue (2-methylpropanoyl)transferase] S-(2-methylpropanoyl)dihydrolipoyllysine <=> 2-Methylpropanoate + [Dihydrolipoyllysine-residue succinyltransferase] S-glutaryldihydrolipoyllysine

111471. R120901
   Glutarate + 2-Methylpropanoyl-CoA <=> Glutaryl-CoA + 2-Methylpropanoate

111472. R120999
   Itaconate + 2-Methylpropanoyl-CoA <=> Itaconyl-CoA + 2-Methylpropanoate

111473. R121099
   Oleoyl-CoA + 2-Methylpropanoate <=> 2-Methylpropanoyl-CoA + (9Z)-Octadecenoic acid

111474. R121192
   Cinnamoyl-CoA + 2-Methylpropanoate <=> trans-Cinnamate + 2-Methylpropanoyl-CoA

111475. R120562
   Malonate + Cinnamoyl-CoA <=> Malonyl-CoA + trans-Cinnamate

111476. R120898
   Glutarate + Cinnamoyl-CoA <=> trans-Cinnamate + Glutaryl-CoA

111477. R120996
   Itaconate + Cinnamoyl-CoA <=> trans-Cinnamate + Itaconyl-CoA

111478. R121156
   Cinnamoyl-CoA + Icosenoic acid <=> trans-Cinnamate + Icosenoyl-CoA

111479. R120881
   Glutarate + Icosenoyl-CoA <=> Glutaryl-CoA + Icosenoic acid

111480. R120980
   Itaconyl-CoA + Icosenoic acid <=> Itaconate + Icosenoyl-CoA

111481. R121066
   Oleoyl-CoA + Icosenoic acid <=> (9Z)-Octadecenoic acid + Icosenoyl-CoA

111482. R121247
   Phenylacetyl-CoA + Icosenoic acid <=> Phenylacetic acid + Icosenoyl-CoA

111483. R121330
   2,3-Dehydroacyl-CoA + Icosenoic acid <=> 2,3-Ene acid + Icosenoyl-CoA

111484. R121421
   2-Methylpropanoyl-CoA + Icosenoic acid <=> 2-Methylpropanoate + Icosenoyl-CoA

111485. R121503
   (3S)-3-Hydroxyacyl-CoA + Icosenoic acid <=> 3-Hydroxymonocarboxylic acid + Icosenoyl-CoA

111486. R121599
   4-Hydroxyphenylacetyl-CoA + Icosenoic acid <=> 4-Hydroxyphenylacetate + Icosenoyl-CoA

111487. R121678
   (S)-Methylmalonyl-CoA + Icosenoic acid <=> Methylmalonate + Icosenoyl-CoA

111488. R121822
   Choloyl-CoA + Icosenoic acid <=> Cholic acid + Icosenoyl-CoA

111489. R121972
   Pentanoyl-CoA + Icosenoic acid <=> Pentanoate + Icosenoyl-CoA

111490. R122060
   Citramalyl-CoA + Icosenoic acid <=> Citramalate + Icosenoyl-CoA

111491. R122150
   3-Oxoadipyl-CoA + Icosenoic acid <=> 3-Oxoadipate + Icosenoyl-CoA

111492. R122246
   Crotonoyl-CoA + Icosenoic acid <=> 2-Butenoate + Icosenoyl-CoA

111493. R122331
   Propenoyl-CoA + Icosenoic acid <=> Acrylic acid + Icosenoyl-CoA

111494. R122531
   4-Hydroxybutyryl-CoA + Icosenoic acid <=> 4-Hydroxybutanoic acid + Icosenoyl-CoA

111495. R122613
   3-Hydroxypropionyl-CoA + Icosenoic acid <=> 3-Hydroxypropanoate + Icosenoyl-CoA

111496. R122683
   Icosenoyl-CoA + 2-Methylbutyrate <=> 2-Methylbutanoyl-CoA + Icosenoic acid

111497. R122754
   6-Carboxyhexanoyl-CoA + Icosenoic acid <=> Pimelate + Icosenoyl-CoA

111498. R122835
   2-Hydroxyglutaryl-CoA + Icosenoic acid <=> (R)-2-Hydroxyglutarate + Icosenoyl-CoA

111499. R122916
   (S)-3-Hydroxybutanoyl-CoA + Icosenoic acid <=> (R)-3-Hydroxybutanoate + Icosenoyl-CoA

111500. R123013
   4-Trimethylammoniobutanoate + Icosenoyl-CoA <=> Icosenoic acid + 4-Trimethylammoniobutanoyl-CoA

111501. R123089
   3-Hydroxy-2-methylpropanoyl-CoA + Icosenoic acid <=> 3-Hydroxy-2-methylpropanoate + Icosenoyl-CoA

111502. R121643
   4-Hydroxyphenylacetate + 3-Hydroxy-2-methylpropanoyl-CoA <=> 3-Hydroxy-2-methylpropanoate + 4-Hydroxyphenylacetyl-CoA

111503. R121699
   Methylmalonate + 3-Hydroxy-2-methylpropanoyl-CoA <=> (S)-Methylmalonyl-CoA + 3-Hydroxy-2-methylpropanoate

111504. R121864
   Cholic acid + 3-Hydroxy-2-methylpropanoyl-CoA <=> 3-Hydroxy-2-methylpropanoate + Choloyl-CoA

111505. R122013
   Pentanoate + 3-Hydroxy-2-methylpropanoyl-CoA <=> Pentanoyl-CoA + 3-Hydroxy-2-methylpropanoate

111506. R122100
   Citramalate + 3-Hydroxy-2-methylpropanoyl-CoA <=> Citramalyl-CoA + 3-Hydroxy-2-methylpropanoate

111507. R122189
   3-Oxoadipate + 3-Hydroxy-2-methylpropanoyl-CoA <=> 3-Hydroxy-2-methylpropanoate + 3-Oxoadipyl-CoA

111508. R122263
   Crotonoyl-CoA + 3-Hydroxy-2-methylpropanoate <=> 2-Butenoate + 3-Hydroxy-2-methylpropanoyl-CoA

111509. R121987
   Pentanoate + Crotonoyl-CoA <=> Pentanoyl-CoA + 2-Butenoate

111510. R122075
   Citramalate + Crotonoyl-CoA <=> Citramalyl-CoA + 2-Butenoate

111511. R122165
   3-Oxoadipate + Crotonoyl-CoA <=> 2-Butenoate + 3-Oxoadipyl-CoA

111512. R122226
   Aminomalonate + But-2-enoyl-[acyl-carrier protein] <=> 2-Butenoate + Aminomalonyl-[acp]

111513. R122248
   Crotonoyl-CoA + 13,16-Docosadienoic acid <=> 2-Butenoate + (13Z,16Z)-Docosadi-13,16-enoyl-CoA

111514. R120884
   Glutarate + (13Z,16Z)-Docosadi-13,16-enoyl-CoA <=> Glutaryl-CoA + 13,16-Docosadienoic acid

111515. R120983
   Itaconyl-CoA + 13,16-Docosadienoic acid <=> Itaconate + (13Z,16Z)-Docosadi-13,16-enoyl-CoA

111516. R121068
   Oleoyl-CoA + 13,16-Docosadienoic acid <=> (9Z)-Octadecenoic acid + (13Z,16Z)-Docosadi-13,16-enoyl-CoA

111517. R121158
   Cinnamoyl-CoA + 13,16-Docosadienoic acid <=> trans-Cinnamate + (13Z,16Z)-Docosadi-13,16-enoyl-CoA

111518. R121249
   Phenylacetyl-CoA + 13,16-Docosadienoic acid <=> Phenylacetic acid + (13Z,16Z)-Docosadi-13,16-enoyl-CoA

111519. R121332
   2,3-Dehydroacyl-CoA + 13,16-Docosadienoic acid <=> 2,3-Ene acid + (13Z,16Z)-Docosadi-13,16-enoyl-CoA

111520. R121423
   2-Methylpropanoyl-CoA + 13,16-Docosadienoic acid <=> 2-Methylpropanoate + (13Z,16Z)-Docosadi-13,16-enoyl-CoA

111521. R121505
   (3S)-3-Hydroxyacyl-CoA + 13,16-Docosadienoic acid <=> 3-Hydroxymonocarboxylic acid + (13Z,16Z)-Docosadi-13,16-enoyl-CoA

111522. R121602
   4-Hydroxyphenylacetyl-CoA + 13,16-Docosadienoic acid <=> 4-Hydroxyphenylacetate + (13Z,16Z)-Docosadi-13,16-enoyl-CoA

111523. R121680
   (S)-Methylmalonyl-CoA + 13,16-Docosadienoic acid <=> Methylmalonate + (13Z,16Z)-Docosadi-13,16-enoyl-CoA

111524. R121825
   Choloyl-CoA + 13,16-Docosadienoic acid <=> Cholic acid + (13Z,16Z)-Docosadi-13,16-enoyl-CoA

111525. R121975
   Pentanoyl-CoA + 13,16-Docosadienoic acid <=> Pentanoate + (13Z,16Z)-Docosadi-13,16-enoyl-CoA

111526. R122063
   Citramalyl-CoA + 13,16-Docosadienoic acid <=> Citramalate + (13Z,16Z)-Docosadi-13,16-enoyl-CoA

111527. R122153
   3-Oxoadipyl-CoA + 13,16-Docosadienoic acid <=> 3-Oxoadipate + (13Z,16Z)-Docosadi-13,16-enoyl-CoA

111528. R122333
   Propenoyl-CoA + 13,16-Docosadienoic acid <=> Acrylic acid + (13Z,16Z)-Docosadi-13,16-enoyl-CoA

111529. R122534
   4-Hydroxybutyryl-CoA + 13,16-Docosadienoic acid <=> 4-Hydroxybutanoic acid + (13Z,16Z)-Docosadi-13,16-enoyl-CoA

111530. R122616
   3-Hydroxypropionyl-CoA + 13,16-Docosadienoic acid <=> 3-Hydroxypropanoate + (13Z,16Z)-Docosadi-13,16-enoyl-CoA

111531. R122685
   (13Z,16Z)-Docosadi-13,16-enoyl-CoA + 2-Methylbutyrate <=> 2-Methylbutanoyl-CoA + 13,16-Docosadienoic acid

111532. R122756
   6-Carboxyhexanoyl-CoA + 13,16-Docosadienoic acid <=> Pimelate + (13Z,16Z)-Docosadi-13,16-enoyl-CoA

111533. R122838
   2-Hydroxyglutaryl-CoA + 13,16-Docosadienoic acid <=> (R)-2-Hydroxyglutarate + (13Z,16Z)-Docosadi-13,16-enoyl-CoA

111534. R122919
   (S)-3-Hydroxybutanoyl-CoA + 13,16-Docosadienoic acid <=> (R)-3-Hydroxybutanoate + (13Z,16Z)-Docosadi-13,16-enoyl-CoA

111535. R123016
   4-Trimethylammoniobutanoate + (13Z,16Z)-Docosadi-13,16-enoyl-CoA <=> 13,16-Docosadienoic acid + 4-Trimethylammoniobutanoyl-CoA

111536. R123092
   3-Hydroxy-2-methylpropanoyl-CoA + 13,16-Docosadienoic acid <=> 3-Hydroxy-2-methylpropanoate + (13Z,16Z)-Docosadi-13,16-enoyl-CoA

111537. R122348
   Propenoyl-CoA + 3-Hydroxy-2-methylpropanoate <=> Acrylic acid + 3-Hydroxy-2-methylpropanoyl-CoA

111538. R122568
   4-Hydroxybutanoic acid + 3-Hydroxy-2-methylpropanoyl-CoA <=> 3-Hydroxy-2-methylpropanoate + 4-Hydroxybutyryl-CoA

111539. R122650
   3-Hydroxy-2-methylpropanoate + 3-Hydroxypropionyl-CoA <=> 3-Hydroxypropanoate + 3-Hydroxy-2-methylpropanoyl-CoA

111540. R122696
   3-Hydroxy-2-methylpropanoyl-CoA + 2-Methylbutyrate <=> 2-Methylbutanoyl-CoA + 3-Hydroxy-2-methylpropanoate

111541. R122767
   Pimelate + 3-Hydroxy-2-methylpropanoyl-CoA <=> 6-Carboxyhexanoyl-CoA + 3-Hydroxy-2-methylpropanoate

111542. R122869
   (R)-2-Hydroxyglutarate + 3-Hydroxy-2-methylpropanoyl-CoA <=> 3-Hydroxy-2-methylpropanoate + 2-Hydroxyglutaryl-CoA

111543. R122955
   (R)-3-Hydroxybutanoate + 3-Hydroxy-2-methylpropanoyl-CoA <=> (S)-3-Hydroxybutanoyl-CoA + 3-Hydroxy-2-methylpropanoate

111544. R121697
   (S)-3-Hydroxybutanoyl-CoA + Methylmalonate <=> (S)-Methylmalonyl-CoA + (R)-3-Hydroxybutanoate

111545. R120723
   Sinapoyl-CoA + Methylmalonate <=> Sinapate + (S)-Methylmalonyl-CoA

111546. R120701
   Sinapoyl-CoA + Itaconate <=> Sinapate + Itaconyl-CoA

111547. R120702
   Sinapoyl-CoA + 4-Hydroxyphenylacetate <=> Sinapate + 4-Hydroxyphenylacetyl-CoA

111548. R120441
   Long-chain carboxylate + 4-Hydroxyphenylacetyl-CoA <=> 4-Hydroxyphenylacetate + Short-chain acyl-CoA

111549. R120440
   Long-chain carboxylate + Chenodeoxycholoyl-CoA <=> Chenodeoxycholate + Short-chain acyl-CoA

111550. R120442
   Long-chain carboxylate + 3-Hydroxypropionyl-CoA <=> 3-Hydroxypropanoate + Short-chain acyl-CoA

111551. R120443
   Long-chain carboxylate + 3-Hydroxyisovaleryl-CoA <=> Short-chain acyl-CoA + 3-Hydroxyisovalerate

111552. R120444
   Long-chain carboxylate + L-erythro-3-Methylmalyl-CoA <=> L-threo-3-Methylmalate + Short-chain acyl-CoA

111553. R120446
   Long-chain carboxylate + Malonamoyl-CoA <=> Monoamide of dicarboxylate + Short-chain acyl-CoA

111554. R120447
   Long-chain carboxylate + Benzoyl acetyl-CoA <=> 3-Oxo-3-phenylpropanoate + Short-chain acyl-CoA

111555. R120448
   Long-chain carboxylate + [(1R)-2,2,3-Trimethyl-5-oxocyclopent-3-enyl]acetyl-CoA <=> 2-Oxo-delta3-4,5,5-trimethylcyclopentenylacetate + Short-chain acyl-CoA

111556. R120449
   Long-chain carboxylate + 2-Hydroxyphytanoyl-CoA <=> L-2-Hydroxyphytanate + Short-chain acyl-CoA

111557. R120450
   Long-chain carboxylate + Benzylsuccinyl-CoA <=> Benzylsuccinate + Short-chain acyl-CoA

111558. R120451
   Long-chain carboxylate + Cyclohexane-1-carboxyl-CoA <=> Cyclohexane-1-carboxylate + Short-chain acyl-CoA

111559. R120452
   Long-chain carboxylate + 4-Hydroxybutyryl-CoA <=> 4-Hydroxybutanoic acid + Short-chain acyl-CoA

111560. R120453
   Long-chain carboxylate + (3R)-3-Isopropenyl-6-oxoheptanoyl-CoA <=> (3R)-3-Isopropenyl-6-oxoheptanoate + Short-chain acyl-CoA

111561. R120454
   Long-chain carboxylate + trans-2-Methyl-5-isopropylhexa-2,5-dienoyl-CoA <=> trans-2-Methyl-5-isopropylhexa-2,5-dienoic acid + Short-chain acyl-CoA

111562. R120455
   Long-chain carboxylate + 3-Isopropylbut-3-enoyl-CoA <=> 3-Isopropyl-3-butenoic acid + Short-chain acyl-CoA

111563. R120456
   Long-chain carboxylate + 5-Hydroxyferuloyl-CoA <=> 5-Hydroxyferulic acid methyl ester + Short-chain acyl-CoA

111564. R120457
   Long-chain carboxylate + Pseudoecgonyl-CoA <=> Ecgonine + Short-chain acyl-CoA

111565. R125673
   Fe(III)dicitrate + Short-chain acyl-CoA <=> Citrate + Long-chain carboxylate + (3S)-Citryl-CoA

111566. R119077
   Citrate + 3-Hydroxypropionyl-CoA <=> (3S)-Citryl-CoA + 3-Hydroxypropanoate

111567. R119080
   Citrate + L-erythro-3-Methylmalyl-CoA <=> (3S)-Citryl-CoA + L-threo-3-Methylmalate

111568. R118005
   Succinyl-CoA + L-threo-3-Methylmalate <=> Succinate + L-erythro-3-Methylmalyl-CoA

111569. R118002
   Succinate + 3-Hydroxypropionyl-CoA <=> Succinyl-CoA + 3-Hydroxypropanoate

111570. R118010
   Succinyl-CoA + 2-Oxo-delta3-4,5,5-trimethylcyclopentenylacetate <=> Succinate + [(1R)-2,2,3-Trimethyl-5-oxocyclopent-3-enyl]acetyl-CoA

111571. R118013
   Succinyl-CoA + Cyclohexane-1-carboxylate <=> Succinate + Cyclohexane-1-carboxyl-CoA

111572. R118014
   Succinyl-CoA + 4-Hydroxybutanoic acid <=> Succinate + 4-Hydroxybutyryl-CoA

111573. R118015
   Succinyl-CoA + (3R)-3-Isopropenyl-6-oxoheptanoate <=> Succinate + (3R)-3-Isopropenyl-6-oxoheptanoyl-CoA

111574. R118016
   Succinate + trans-2-Methyl-5-isopropylhexa-2,5-dienoyl-CoA <=> Succinyl-CoA + trans-2-Methyl-5-isopropylhexa-2,5-dienoic acid

111575. R118017
   Succinyl-CoA + 3-Isopropyl-3-butenoic acid <=> Succinate + 3-Isopropylbut-3-enoyl-CoA

111576. R118018
   Succinate + 5-Hydroxyferuloyl-CoA <=> Succinyl-CoA + 5-Hydroxyferulic acid methyl ester

111577. R118147
   Carboxylate + 5-Hydroxyferuloyl-CoA <=> Acyl-CoA|Acylcoenzyme A| + 5-Hydroxyferulic acid methyl ester

111578. R118135
   Carboxylate + L-erythro-3-Methylmalyl-CoA <=> Acyl-CoA|Acylcoenzyme A| + L-threo-3-Methylmalate

111579. R118139
   Carboxylate + [(1R)-2,2,3-Trimethyl-5-oxocyclopent-3-enyl]acetyl-CoA <=> Acyl-CoA|Acylcoenzyme A| + 2-Oxo-delta3-4,5,5-trimethylcyclopentenylacetate

111580. R118141
   Carboxylate + Benzylsuccinyl-CoA <=> Acyl-CoA|Acylcoenzyme A| + Benzylsuccinate

111581. R118142
   Carboxylate + Cyclohexane-1-carboxyl-CoA <=> Acyl-CoA|Acylcoenzyme A| + Cyclohexane-1-carboxylate

111582. R118143
   Carboxylate + 4-Hydroxybutyryl-CoA <=> Acyl-CoA|Acylcoenzyme A| + 4-Hydroxybutanoic acid

111583. R118144
   Carboxylate + (3R)-3-Isopropenyl-6-oxoheptanoyl-CoA <=> Acyl-CoA|Acylcoenzyme A| + (3R)-3-Isopropenyl-6-oxoheptanoate

111584. R118145
   Carboxylate + trans-2-Methyl-5-isopropylhexa-2,5-dienoyl-CoA <=> Acyl-CoA|Acylcoenzyme A| + trans-2-Methyl-5-isopropylhexa-2,5-dienoic acid

111585. R118146
   Carboxylate + 3-Isopropylbut-3-enoyl-CoA <=> Acyl-CoA|Acylcoenzyme A| + 3-Isopropyl-3-butenoic acid

111586. R127278
   H2O + Acyl-CoA|Acylcoenzyme A| <=> CoA|CoenzymeA|CoA-SH| + Carboxylate

111587. R127204
   CoA|CoenzymeA|CoA-SH| + Indole-3-acetate <=> H2O + S-2-(Indol-3-yl)acetyl-CoA

111588. R122465
   Indole-3-acetate + 3alpha,7alpha-Dihydroxy-5beta-cholestanoyl-CoA <=> 3alpha,7alpha-Dihydroxy-5beta-cholestanate + S-2-(Indol-3-yl)acetyl-CoA

111589. R122466
   Indole-3-acetate + 3alpha,7alpha,12alpha-Trihydroxy-5beta-cholestanoyl-CoA <=> 3alpha,7alpha,12alpha-Trihydroxy-5beta-cholestanoate + S-2-(Indol-3-yl)acetyl-CoA

111590. R122467
   Indole-3-acetate + (2S)-2-Methylacyl-CoA <=> 2-Arylpropionate + S-2-(Indol-3-yl)acetyl-CoA

111591. R122468
   Indole-3-acetate + 3-Oxododecanoyl-CoA <=> 3-Oxododecanoic acid + S-2-(Indol-3-yl)acetyl-CoA

111592. R122469
   Indole-3-acetate + 3-Oxodecanoyl-CoA <=> S-2-(Indol-3-yl)acetyl-CoA + 3-Oxodecanoate

111593. R122470
   Indole-3-acetate + (S)-3-Hydroxyoctanoyl-CoA <=> S-2-(Indol-3-yl)acetyl-CoA + 3-Hydroxyoctanoate

111594. R122471
   Indole-3-acetate + 3-Oxohexanoyl-CoA <=> 3-Oxohexanoic acid + S-2-(Indol-3-yl)acetyl-CoA

111595. R122472
   Indole-3-acetate + Hexanoyl-CoA <=> Hexanoic acid + S-2-(Indol-3-yl)acetyl-CoA

111596. R122473
   Indole-3-acetate + Decanoyl-CoA <=> Decanoic acid + S-2-(Indol-3-yl)acetyl-CoA

111597. R122474
   Indole-3-acetate + Chenodeoxycholoyl-CoA <=> Chenodeoxycholate + S-2-(Indol-3-yl)acetyl-CoA

111598. R122475
   Indole-3-acetate + 3-Hydroxypropionyl-CoA <=> 3-Hydroxypropanoate + S-2-(Indol-3-yl)acetyl-CoA

111599. R122476
   Indole-3-acetate + 3-Hydroxyisovaleryl-CoA <=> S-2-(Indol-3-yl)acetyl-CoA + 3-Hydroxyisovalerate

111600. R122477
   Indole-3-acetate + L-erythro-3-Methylmalyl-CoA <=> L-threo-3-Methylmalate + S-2-(Indol-3-yl)acetyl-CoA

111601. R122479
   Indole-3-acetate + Malonamoyl-CoA <=> Monoamide of dicarboxylate + S-2-(Indol-3-yl)acetyl-CoA

111602. R122480
   Indole-3-acetate + Benzoyl acetyl-CoA <=> 3-Oxo-3-phenylpropanoate + S-2-(Indol-3-yl)acetyl-CoA

111603. R122481
   Indole-3-acetate + [(1R)-2,2,3-Trimethyl-5-oxocyclopent-3-enyl]acetyl-CoA <=> 2-Oxo-delta3-4,5,5-trimethylcyclopentenylacetate + S-2-(Indol-3-yl)acetyl-CoA

111604. R122482
   Indole-3-acetate + 2-Hydroxyphytanoyl-CoA <=> L-2-Hydroxyphytanate + S-2-(Indol-3-yl)acetyl-CoA

111605. R122483
   Indole-3-acetate + Benzylsuccinyl-CoA <=> Benzylsuccinate + S-2-(Indol-3-yl)acetyl-CoA

111606. R122484
   Indole-3-acetate + Cyclohexane-1-carboxyl-CoA <=> Cyclohexane-1-carboxylate + S-2-(Indol-3-yl)acetyl-CoA

111607. R122485
   Indole-3-acetate + 4-Hydroxybutyryl-CoA <=> 4-Hydroxybutanoic acid + S-2-(Indol-3-yl)acetyl-CoA

111608. R122486
   Indole-3-acetate + (3R)-3-Isopropenyl-6-oxoheptanoyl-CoA <=> (3R)-3-Isopropenyl-6-oxoheptanoate + S-2-(Indol-3-yl)acetyl-CoA

111609. R122487
   Indole-3-acetate + trans-2-Methyl-5-isopropylhexa-2,5-dienoyl-CoA <=> trans-2-Methyl-5-isopropylhexa-2,5-dienoic acid + S-2-(Indol-3-yl)acetyl-CoA

111610. R122488
   Indole-3-acetate + 3-Isopropylbut-3-enoyl-CoA <=> 3-Isopropyl-3-butenoic acid + S-2-(Indol-3-yl)acetyl-CoA

111611. R122489
   Indole-3-acetate + 5-Hydroxyferuloyl-CoA <=> 5-Hydroxyferulic acid methyl ester + S-2-(Indol-3-yl)acetyl-CoA

111612. R122490
   Indole-3-acetate + Pseudoecgonyl-CoA <=> Ecgonine + S-2-(Indol-3-yl)acetyl-CoA

111613. R125644
   Fe(III)dicitrate + S-2-(Indol-3-yl)acetyl-CoA <=> Citrate + (3S)-Citryl-CoA + Indole-3-acetate

111614. R119083
   Citrate + Benzoyl acetyl-CoA <=> (3S)-Citryl-CoA + 3-Oxo-3-phenylpropanoate

111615. R119084
   Citrate + [(1R)-2,2,3-Trimethyl-5-oxocyclopent-3-enyl]acetyl-CoA <=> (3S)-Citryl-CoA + 2-Oxo-delta3-4,5,5-trimethylcyclopentenylacetate

111616. R119086
   Citrate + Benzylsuccinyl-CoA <=> (3S)-Citryl-CoA + Benzylsuccinate

111617. R119087
   (3S)-Citryl-CoA + Cyclohexane-1-carboxylate <=> Citrate + Cyclohexane-1-carboxyl-CoA

111618. R119088
   (3S)-Citryl-CoA + 4-Hydroxybutanoic acid <=> Citrate + 4-Hydroxybutyryl-CoA

111619. R119089
   Citrate + (3R)-3-Isopropenyl-6-oxoheptanoyl-CoA <=> (3S)-Citryl-CoA + (3R)-3-Isopropenyl-6-oxoheptanoate

111620. R119090
   Citrate + trans-2-Methyl-5-isopropylhexa-2,5-dienoyl-CoA <=> (3S)-Citryl-CoA + trans-2-Methyl-5-isopropylhexa-2,5-dienoic acid

111621. R119091
   (3S)-Citryl-CoA + 3-Isopropyl-3-butenoic acid <=> Citrate + 3-Isopropylbut-3-enoyl-CoA

111622. R119092
   Citrate + 5-Hydroxyferuloyl-CoA <=> (3S)-Citryl-CoA + 5-Hydroxyferulic acid methyl ester

111623. R118408
   beta-Alanine + 5-Hydroxyferuloyl-CoA <=> beta-Alanyl-CoA + 5-Hydroxyferulic acid methyl ester

111624. R118353
   Citramalate + beta-Alanyl-CoA <=> beta-Alanine + Citramalyl-CoA

111625. R118222
   Malonate + Citramalyl-CoA <=> Malonyl-CoA + Citramalate

111626. R119351
   Citramalate + Lactoyl-CoA <=> (S)-Lactate + Citramalyl-CoA

111627. R114926
   (S)-Lactate + Chondroitin 4,6-sulfate <=> Chondroitin 6-sulfate + (S)-2-O-Sulfolactate

111628. R114927
   (S)-Lactate + Chondroitin 4,6-sulfate <=> Chondroitin 4-sulfate + (S)-2-O-Sulfolactate

111629. R114928
   (S)-Lactate + Psychosine sulfate <=> Psychosine + (S)-2-O-Sulfolactate

111630. R108686
   Psychosine + 26-Desgluco-avenacoside B <=> Sphingosine + Avenacoside B

111631. R101358
   Orthophosphoric monoester + Sphingosine 1-phosphate <=> Sphingosine + Monoterpenyl diphosphate

111632. R101359
   Orthophosphoric monoester + N-Acetylneuraminate 9-phosphate <=> N-Acetylneuraminate + Monoterpenyl diphosphate

111633. R102466
   Phytic acid + N-Acetylneuraminate 9-phosphate <=> N-Acetylneuraminate + 1-Diphosinositol pentakisphosphate

111634. R103204
   Guanosine 3',5'-bis(diphosphate) + N-Acetylneuraminate 9-phosphate <=> N-Acetylneuraminate + Guanosine 3'-diphosphate 5'-triphosphate

111635. R104675
   4-Amino-5-hydroxymethyl-2-methylpyrimidine + N-Acetylneuraminate 9-phosphate <=> N-Acetylneuraminate + 4-Amino-2-methyl-5-phosphomethylpyrimidine

111636. R105793
   XDP + N-Acetylneuraminate 9-phosphate <=> N-Acetylneuraminate + XTP

111637. R106135
   dUDP + N-Acetylneuraminate 9-phosphate <=> N-Acetylneuraminate + dUTP

111638. R106281
   dXDP + N-Acetylneuraminate 9-phosphate <=> N-Acetylneuraminate + dXTP

111639. R106270
   dXDP + 3'-Deoxydihydrostreptomycin 6,3''-bis-phosphate <=> dXTP + 3'-Deoxydihydrostreptomycin 3''-phosphate

111640. R106271
   dXDP + 3'-Deoxydihydrostreptomycin 3''-phosphate <=> dXTP + 3'-Deoxydihydrostreptomycin

111641. R106272
   dXDP + N6-(delta2-Isopentenyl)-adenosine 5'-monophosphate <=> dXTP + Isopentenyl adenosine

111642. R106273
   dXDP + 1-(5'-Phosphoribosyl)-5-amino-4-imidazolecarboxamide <=> dXTP + Acadesine

111643. R106274
   dXDP + alpha-D-Galactosyl-(1,1')-sn-glycerol 3-phosphate <=> dXTP + 3-beta-D-Galactosyl-sn-glycerol

111644. R106275
   dXDP + 3'-Deoxydihydrostreptomycin 3'alpha,6-bisphosphate <=> 3'-Deoxydihydrostreptomycin 6-phosphate + dXTP

111645. R104245
   3'-Deoxydihydrostreptomycin 6-phosphate + 2-(alpha-D-Galactosyl)-sn-glycerol 3-phosphate <=> 3'-Deoxydihydrostreptomycin 3'alpha,6-bisphosphate + 2-(beta-D-Glucosyl)-sn-glycerol

111646. R104246
   3'-Deoxydihydrostreptomycin 6,3''-bis-phosphate <=> 3'-Deoxydihydrostreptomycin 3'alpha,6-bisphosphate

111647. R104247
   3'-Deoxydihydrostreptomycin 6-phosphate + 3'-Deoxydihydrostreptomycin 6,3''-bis-phosphate <=> 3'-Deoxydihydrostreptomycin 3''-phosphate + 3'-Deoxydihydrostreptomycin 3'alpha,6-bisphosphate

111648. R99366
   Thiamin monophosphate + 3'-Deoxydihydrostreptomycin 6,3''-bis-phosphate <=> Thiamin diphosphate + 3'-Deoxydihydrostreptomycin 3''-phosphate

111649. R99516
   alpha,alpha-Trehalose + 3'-Deoxydihydrostreptomycin 6,3''-bis-phosphate <=> alpha,alpha'-Trehalose 6-phosphate + 3'-Deoxydihydrostreptomycin 3''-phosphate

111650. R102455
   Phytic acid + 3'-Deoxydihydrostreptomycin 6,3''-bis-phosphate <=> 3'-Deoxydihydrostreptomycin 3''-phosphate + 1-Diphosinositol pentakisphosphate

111651. R103193
   Guanosine 3',5'-bis(diphosphate) + 3'-Deoxydihydrostreptomycin 6,3''-bis-phosphate <=> Guanosine 3'-diphosphate 5'-triphosphate + 3'-Deoxydihydrostreptomycin 3''-phosphate

111652. R103144
   Guanosine 3',5'-bis(diphosphate) + Shikimate 3-phosphate <=> Shikimate + Guanosine 3'-diphosphate 5'-triphosphate

111653. R103146
   Guanosine 3',5'-bis(diphosphate) + (6S)-6beta-Hydroxy-1,4,5,6-tetrahydronicotinamide-adenine dinucleotide phosphate <=> Guanosine 3'-diphosphate 5'-triphosphate + (6S)-6beta-Hydroxy-1,4,5,6-tetrahydronicotinamide-adenine dinucleotide

111654. R103147
   Guanosine 3',5'-bis(diphosphate) + 2,3,2'3'-Tetrakis(3-hydroxytetradecanoyl)-D-glucosaminyl-1,6-beta-D-glucosamine 1,4'-bisphosphate <=> Guanosine 3'-diphosphate 5'-triphosphate + Lipid A disaccharide

111655. R103155
   Guanosine 3',5'-bis(diphosphate) + Nucleoside 2'-phosphate <=> Nucleoside + Guanosine 3'-diphosphate 5'-triphosphate

111656. R103157
   Guanosine 3',5'-bis(diphosphate) + 3'-Phosphopolynucleotide <=> tRNA + Guanosine 3'-diphosphate 5'-triphosphate

111657. R103158
   Guanosine 3',5'-bis(diphosphate) + D-Erythritol 4-phosphate <=> Erythritol + Guanosine 3'-diphosphate 5'-triphosphate

111658. R103165
   Guanosine 3',5'-bis(diphosphate) + Streptomycin 3''-phosphate <=> Streptomycin + Guanosine 3'-diphosphate 5'-triphosphate

111659. R103171
   Guanosine 3',5'-bis(diphosphate) + 6-Phospho-beta-D-galactoside <=> beta-D-Galactoside + Guanosine 3'-diphosphate 5'-triphosphate

111660. R103172
   Guanosine 3',5'-bis(diphosphate) + Adenosine 2',5'-bisphosphate <=> AMP + Guanosine 3'-diphosphate 5'-triphosphate

111661. R103173
   Guanosine 3',5'-bis(diphosphate) + Adenosine 2',5'-bisphosphate <=> Adenosine 2'-phosphate + Guanosine 3'-diphosphate 5'-triphosphate

111662. R103174
   Guanosine 3',5'-bis(diphosphate) + 5-Fluorodeoxyuridine monophosphate <=> Guanosine 3'-diphosphate 5'-triphosphate + 5-Fluorodeoxyuridine

111663. R103176
   Guanosine 3',5'-bis(diphosphate) + Phosphatidylglycerophosphate <=> Phosphatidylglycerol + Guanosine 3'-diphosphate 5'-triphosphate

111664. R99347
   Thiamin monophosphate + Phosphatidylglycerophosphate <=> Thiamin diphosphate + Phosphatidylglycerol

111665. R102438
   Phytic acid + Phosphatidylglycerophosphate <=> Phosphatidylglycerol + 1-Diphosinositol pentakisphosphate

111666. R104644
   4-Amino-5-hydroxymethyl-2-methylpyrimidine + Phosphatidylglycerophosphate <=> Phosphatidylglycerol + 4-Amino-2-methyl-5-phosphomethylpyrimidine

111667. R105765
   XDP + Phosphatidylglycerophosphate <=> Phosphatidylglycerol + XTP

111668. R106107
   dUDP + Phosphatidylglycerophosphate <=> Phosphatidylglycerol + dUTP

111669. R106711
   Phytol + Phosphatidylglycerophosphate <=> Phosphatidylglycerol + Phytyl phosphate

111670. R106689
   Phytol + Nucleoside 2'-phosphate <=> Nucleoside + Phytyl phosphate

111671. R106691
   Phytol + 3'-Phosphopolynucleotide <=> tRNA + Phytyl phosphate

111672. R106692
   Phytol + D-Erythritol 4-phosphate <=> Erythritol + Phytyl phosphate

111673. R106693
   Phytol + Deoxy-5-methylcytidylate <=> 5-Methyl-2'-deoxycytidine + Phytyl phosphate

111674. R106698
   Phytol + O-Alkylglycerone phosphate <=> O-Alkylglycerone + Phytyl phosphate

111675. R106699
   Phytol + Streptomycin 3''-phosphate <=> Streptomycin + Phytyl phosphate

111676. R106705
   Phytol + 2-Deoxystreptamine phospahte <=> 2-Deoxystreptamine + Phytyl phosphate

111677. R106706
   Phytol + 6-Phospho-beta-D-galactoside <=> beta-D-Galactoside + Phytyl phosphate

111678. R106707
   Phytol + Adenosine 2',5'-bisphosphate <=> AMP + Phytyl phosphate

111679. R106708
   Phytol + Adenosine 2',5'-bisphosphate <=> Adenosine 2'-phosphate + Phytyl phosphate

111680. R106709
   Phytol + 5-Fluorodeoxyuridine monophosphate <=> 5-Fluorodeoxyuridine + Phytyl phosphate

111681. R106712
   Phytol + 1-Alkyl-sn-glycero-3-phosphate <=> 1-Alkyl-sn-glycerol + Phytyl phosphate

111682. R106713
   Phytol + 2-Acyl-sn-glycerol 3-phosphate <=> 2-Acylglycerol + Phytyl phosphate

111683. R106714
   Phytol + 2-Deoxystreptamine 4-phosphate <=> 2-Deoxystreptamine + Phytyl phosphate

111684. R106715
   Phytol + 7-Methylguanosine 5'-phosphate <=> N7-Methylguanosine + Phytyl phosphate

111685. R105830
   dIDP + N7-Methylguanosine <=> Deoxyinosine + N7-Methylguanosine 5'-diphosphate

111686. R106384
   3'-AMP + 7-Methylguanosine 5'-phosphate <=> Adenosine + N7-Methylguanosine 5'-diphosphate

111687. R106568
   3'-UMP + 7-Methylguanosine 5'-phosphate <=> Uridine + N7-Methylguanosine 5'-diphosphate

111688. R106642
   Phytol + N7-Methylguanosine 5'-diphosphate <=> Phytyl diphosphate + N7-Methylguanosine

111689. R106111
   dUDP + 7-Methylguanosine 5'-phosphate <=> dUTP + N7-Methylguanosine

111690. R106775
   Prenol + N7-Methylguanosine 5'-diphosphate <=> Dimethylallyl diphosphate + N7-Methylguanosine

111691. R106888
   Salicin + 7-Methylguanosine 5'-phosphate <=> Salicin 6-phosphate + N7-Methylguanosine

111692. R107092
   Sorbose + 7-Methylguanosine 5'-phosphate <=> Sorbose 1-phosphate + N7-Methylguanosine

111693. R107241
   Geraniol + N7-Methylguanosine 5'-diphosphate <=> Geranyl diphosphate + N7-Methylguanosine

111694. R107314
   Geraniol + 7-Methylguanosine 5'-phosphate <=> Polyprenyl phosphate + N7-Methylguanosine